Reduced_model_CF_ZeLa_P8_Bio146 (LewisLabUCSD/iCHO3K): C5-BRANCHED DIBASIC ACID METABOLISM
Organism: an organism or community that the file does not name
6 reactions and 4 genes.

1. Itaconate--CoA ligase (GDP-forming), mitochondrial, EC 6.2.1.4
   coenzyme a + gtp c10h12n5o14p3 + itaconate c5h4o4 ⇌ phosphate + gdp c10h12n5o11p2 + itaconyl coa c26h35n7o19p3s  (mitochondrion)
   Genes: Suclg1 and Suclg2

2. L-Citramalyl-CoA hydro-lyase, mitochondrial, EC 4.2.1.56
   h2o + itaconyl coa c26h35n7o19p3s ⇌ (3s)-citramalyl-coa(5-); 2-hydroxy-2-methyl-butanedioyl - coa  (mitochondrion)
   Genes: Clybl

3. L-Citramalyl-CoA pyruvate-lyase, EC 4.1.3.25
   (3s)-citramalyl-coa(5-); 2-hydroxy-2-methyl-butanedioyl - coa → pyruvate + acetyl-coa  (mitochondrion)
   Genes: Clybl

4. Itaconate--CoA ligase (ADP-forming), mitochondrial, EC 6.2.1.5
   coenzyme a + atp c10h12n5o13p3 + itaconate c5h4o4 ⇌ adp c10h12n5o10p2 + phosphate + itaconyl coa c26h35n7o19p3s  (mitochondrion)
   Genes: Suclg1 and Sucla2

5. mesaconate--CoA ligase (ADP-forming), mitochondrial
   coenzyme a + atp c10h12n5o13p3 + mesaconate;(e)-2-methyl-2-butenedioic acid ⇌ adp c10h12n5o10p2 + phosphate + mesaconyl-coa  (mitochondrion)
   Genes: Suclg1 and Sucla2

6. mesaconate--CoA ligase (GDP-forming)
   coenzyme a + gtp c10h12n5o14p3 + mesaconate;(e)-2-methyl-2-butenedioic acid ⇌ phosphate + gdp c10h12n5o11p2 + mesaconyl-coa  (mitochondrion)
   Genes: Suclg1 and Suclg2